AGORA2 Enterococcus faecium UAA1025: Pentose and glucuronate interconversions
Organism: Enterococcus faecium UAA1025
11 reactions and 13 genes.

1. L-arabinitol:NADP oxidoreductase (ABTOXy), EC 1.1.1.21
   L-arabinitol + NADP+ ⇌ L-arabinose + H+ + NADPH  (cytosol)
   Genes: U9Y_RS16915

2. L-arabinose isomerase (ARAI), EC 5.3.1.4
   L-arabinose ⇌ L-Ribulose  (cytosol)
   Genes: U9Y_RS07875

3. glucuronate isomerase (D-glucuronate) (GUI1), EC 5.3.1.12
   D-glucuronate ⇌ D-Fructuronate  (cytosol)
   Genes: U9Y_RS11125

4. Mannonate oxidoreductase (MANAO), EC 1.1.1.57
   D-Mannonate + NAD+ ⇌ D-Fructuronate + H+ + NADH  (cytosol)
   Genes: U9Y_RS15140

5. glucuronate isomerase (D-galacturonate) (GUI2), EC 5.3.1.12
   D-Galacturonate ⇌ D-Tagaturonate  (cytosol)
   Genes: U9Y_RS11125

6. tagaturonate reductase (TAGURr), EC 1.1.1.58
   D-Altronate + NAD+ ⇌ H+ + NADH + D-Tagaturonate  (cytosol)
   Genes: U9Y_RS11135

7. D-mannonate hydrolyase (MNNH), EC 4.2.1.8
   D-Mannonate → 2-Dehydro-3-deoxy-D-gluconate + H2O  (cytosol)
   Genes: U9Y_RS14895 or U9Y_RS15145

8. 2-dehydro-3-deoxygluconokinase (DDGLK), EC 2.7.1.178, 2.7.1.45
   2-Dehydro-3-deoxy-D-gluconate + ATP → 2-Dehydro-3-deoxy-D-gluconate 6-phosphate + ADP + H+  (cytosol)
   Genes: U9Y_RS05175 or U9Y_RS17630

9. L-ribulose-5-phosphate 3-epimerase (RB5PE), EC 5.1.3.22, 5.-.-.-
   L-Ribulose 5-phosphate ⇌ L-Xylulose 5-phosphate  (cytosol)
   Genes: 1158551.3.623_38.peg

10. L-ribulose-phosphate 4-epimerase (RBP4E), EC 5.1.3.4
   L-Ribulose 5-phosphate ⇌ D-xylulose 5-phosphate(2-)  (cytosol)
   Genes: U9Y_RS17155 or U9Y_RS07880

11. Rhamnulokinase (RMK2), EC 2.7.1.5
   ATP + L-xylulose ⇌ ADP + H+ + L-Xylulose 1-phosphate  (cytosol)
   Genes: U9Y_RS05140

Genes: U9Y_RS16915, U9Y_RS07875, U9Y_RS05175, U9Y_RS17630, U9Y_RS11125, U9Y_RS15140, U9Y_RS14895, U9Y_RS15145, 1158551.3.623_38.peg, U9Y_RS17155, U9Y_RS07880, U9Y_RS05140, U9Y_RS11135